Bl_obeum_A2162 (cumbof/muODE): formaldehyde assimilation I (serine pathway)
Organism: an organism or community that the file does not name
7 reactions and 3 genes.

1. 2-phospho-D-glycerate hydro-lyase (phosphoenolpyruvate-forming) (rxn00459_c0), EC 4.2.1.11
   2-Phospho-D-glycerate <-> H2O + Phosphoenolpyruvate  (cytosol)
   Genes: NZ_DS483518_1_515

2. 2-Phospho-D-glycerate 2,3-phosphomutase (rxn01106_c0), EC 5.4.2.11
   2-Phospho-D-glycerate <-> 3-Phosphoglycerate  (cytosol)
   Genes: NZ_DS483515_1_9

3. 3-phospho-D-glycerate 1,2-phosphomutase (rxn01216_c0), EC 5.4.2.11
   H+ + 1,3-Bisphospho-D-glycerate -> DPG  (cytosol)
   Genes: NZ_DS483515_1_9

4. 2,3-bisphospho-D-glycerate 2-phosphohydrolase (rxn01104_c0), EC 5.4.2.11
   H2O + DPG -> 2 H+ + Phosphate + 3-Phosphoglycerate  (cytosol)
   Genes: NZ_DS483515_1_9

5. 3-Phospho-D-erythronate hydro-lyase (rxn02936_c0), EC 4.2.1.11
   3-Phospho-D-erythronate <-> H2O + Phosphoenol-4-deoxy-3-tetrulosonate  (cytosol)
   Genes: NZ_DS483518_1_515

6. 5,10-Methylenetetrahydrofolate:glycine hydroxymethyltransferase (rxn00692_c0), EC 2.1.2.1
   H2O + Glycine + 5-10-Methylenetetrahydrofolate <-> L-Serine + Tetrahydrofolate  (cytosol)
   Genes: NZ_DS483518_1_540

7. 5,10-methylenetetrahydromethanopterin:glycine hydroxymethyltransferase (rxn15964_c0), EC 2.1.2.1
   L-Serine + H4MPT -> H2O + Glycine + 5,10-Methylenetetrahydromethanopterin  (cytosol)
   Genes: NZ_DS483518_1_540 Closed in the default model.